Cardiolipin Biosynthesis CL(20:2(11Z,14Z)/18:2(9Z,12Z)/22:6(4Z,7Z,10Z,13Z,16Z,19Z)/18:0) (SMP0703661)

Organism: Rattus norvegicus
Category: Metabolite Pathway / Metabolic

Description
Cardiolipin (CL) is an important component of the inner mitochondrial membrane where it constitutes about 20% of the total lipid composition. It is essential for the optimal function of numerous enzymes that are involved in mitochondrial energy metabolism (Wikipedia). Cardiolipin biosynthesis occurs mainly in the mitochondria, but there also exists an alternative synthesis route for CDP-diacylglycerol that takes place in the endoplasmic reticulum. This second route may supplement this pathway. All membrane-localized enzymes are coloured dark green in the image. First, dihydroxyacetone phosphate (or glycerone phosphate) from glycolysis is used by the cytosolic enzyme glycerol-3-phosphate dehydrogenase [NAD(+)] to synthesize sn-glycerol 3-phosphate. Second, the mitochondrial outer membrane enzyme glycerol-3-phosphate acyltransferase esterifies an acyl-group to the sn-1 position of sn-glycerol 3-phosphate to form 1-acyl-sn-glycerol 3-phosphate (lysophosphatidic acid or LPA). Third, the enzyme 1-acyl-sn-glycerol-3-phosphate acyltransferase converts LPA into phosphatidic acid (PA or 1,2-diacyl-sn-glycerol 3-phosphate) by esterifying an acyl-group to the sn-2 position of the glycerol backbone. PA is then transferred to the inner mitochondrial membrane to continue cardiolipin synthesis. Fourth, magnesium-dependent phosphatidate cytidylyltransferase catalyzes the conversion of PA into CDP-diacylglycerol. Fifth, CDP-diacylglycerol--glycerol-3-phosphate 3-phosphatidyltransferase synthesizes phosphatidylglycerophosphate (PGP). Sixth, phosphatidylglycerophosphatase and protein-tyrosine phosphatase dephosphorylates PGP to form phosphatidylglycerol (PG). Last, cardiolipin synthase catalyzes the synthesis of cardiolipin by transferring a phosphatidyl group from a second CDP-diacylglycerol to PG. It requires a divalent metal cation cofactor.

References
PMID 15057822, PMID 22673903, PMID 15489334, PMID 15632090